One subsystem of Path2Models BMID000000141597, a genome-scale metabolic model of Streptococcus parauberis (strain KCTC 11537): 10 reactions and 5 genes.
The model assigns no subsystems; reactions are grouped by the KEGG pathway of their KEGG reaction, so a group may be only a fragment of its pathway. Arrows are two-way because the pipeline did not curate directions.

1. R07890, EC 1.1.1.211, 1.1.1.35
   H(+) + NADH(2-) + OPC8-3-ketoacyl-CoA ⇌ OPC8-3-hydroxyacyl-CoA + NAD(+)  (intracellular)
   Genes: MetaCyc_GHCN_1894_MONOMER or MetaCyc_GHCN_1897_MONOMER

2. R07889, EC 4.2.1.17, 4.2.1.74
   H2O + OPC8-trans-2-enoyl-CoA ⇌ OPC8-3-hydroxyacyl-CoA  (intracellular)
   Genes: MetaCyc_GHCN_234_MONOMER

3. R07894, EC 1.1.1.211, 1.1.1.35
   H(+) + NADH(2-) + OPC6-3-ketoacyl-CoA ⇌ OPC6-3-hydroxyacyl-CoA + NAD(+)  (intracellular)
   Genes: MetaCyc_GHCN_1894_MONOMER or MetaCyc_GHCN_1897_MONOMER

4. R07893, EC 4.2.1.17, 4.2.1.74
   H2O + OPC6-trans-2-enoyl-CoA ⇌ OPC6-3-hydroxyacyl-CoA  (intracellular)
   Genes: MetaCyc_GHCN_234_MONOMER

5. R07898, EC 1.1.1.211, 1.1.1.35
   H(+) + NADH(2-) + OPC4-3-ketoacyl-CoA ⇌ OPC4-3-hydroxyacyl-CoA + NAD(+)  (intracellular)
   Genes: MetaCyc_GHCN_1894_MONOMER or MetaCyc_GHCN_1897_MONOMER

6. R07897, EC 4.2.1.17, 4.2.1.74
   H2O + OPC4-trans-2-enoyl-CoA ⇌ OPC4-3-hydroxyacyl-CoA  (intracellular)
   Genes: MetaCyc_GHCN_234_MONOMER

7. R07899, EC 2.3.1.16
   CoA + OPC4-3-ketoacyl-CoA ⇌ acetyl-CoA(4-) + jasmonoyl-CoA  (intracellular)
   Genes: MetaCyc_GHCN_1062_MONOMER

8. R07902, EC 3.1.2.20, 3.2.1.-
   H2O + jasmonoyl-CoA ⇌ H(+) + CoA + (+)-7-iso-jasmonate  (intracellular)
   Genes: MetaCyc_GHCN_1609_MONOMER

9. R07891, EC 2.3.1.16
   CoA + OPC8-3-ketoacyl-CoA ⇌ acetyl-CoA(4-) + OPC6-CoA  (intracellular)
   Genes: MetaCyc_GHCN_1062_MONOMER

10. R07895, EC 2.3.1.16
   CoA + OPC6-3-ketoacyl-CoA ⇌ acetyl-CoA(4-) + OPC4-CoA  (intracellular)
   Genes: MetaCyc_GHCN_1062_MONOMER

Genes: MetaCyc_GHCN_1894_MONOMER, MetaCyc_GHCN_1897_MONOMER, MetaCyc_GHCN_234_MONOMER, MetaCyc_GHCN_1062_MONOMER, MetaCyc_GHCN_1609_MONOMER

Subsystem: alpha-Linolenic acid metabolism